Cardiolipin Biosynthesis CL(i-12:0/16:0/i-16:0/25:0) (SMP0235298)

Organism: Homo sapiens
Category: Metabolite Pathway / Metabolic

Description
Cardiolipin (CL) is an important component of the inner mitochondrial membrane where it constitutes about 20% of the total lipid composition. It is essential for the optimal function of numerous enzymes that are involved in mitochondrial energy metabolism (Wikipedia). Cardiolipin biosynthesis occurs mainly in the mitochondria, but there also exists an alternative synthesis route for CDP-diacylglycerol that takes place in the endoplasmic reticulum. This second route may supplement this pathway. All membrane-localized enzymes are coloured dark green in the image. First, dihydroxyacetone phosphate (or glycerone phosphate) from glycolysis is used by the cytosolic enzyme glycerol-3-phosphate dehydrogenase [NAD(+)] to synthesize sn-glycerol 3-phosphate. Second, the mitochondrial outer membrane enzyme glycerol-3-phosphate acyltransferase esterifies an acyl-group to the sn-1 position of sn-glycerol 3-phosphate to form 1-acyl-sn-glycerol 3-phosphate (lysophosphatidic acid or LPA). Third, the enzyme 1-acyl-sn-glycerol-3-phosphate acyltransferase converts LPA into phosphatidic acid (PA or 1,2-diacyl-sn-glycerol 3-phosphate) by esterifying an acyl-group to the sn-2 position of the glycerol backbone. PA is then transferred to the inner mitochondrial membrane to continue cardiolipin synthesis. Fourth, magnesium-dependent phosphatidate cytidylyltransferase catalyzes the conversion of PA into CDP-diacylglycerol. Fifth, CDP-diacylglycerol--glycerol-3-phosphate 3-phosphatidyltransferase synthesizes phosphatidylglycerophosphate (PGP). Sixth, phosphatidylglycerophosphatase and protein-tyrosine phosphatase dephosphorylates PGP to form phosphatidylglycerol (PG). Last, cardiolipin synthase catalyzes the synthesis of cardiolipin by transferring a phosphatidyl group from a second CDP-diacylglycerol to PG. It requires a divalent metal cation cofactor.

Reactions among these elements
1. Dihydroxyacetone phosphate + NADH => Glycerol 3-phosphate + NAD; catalyst: Glycerol-3-phosphate dehydrogenase [NAD(+)], cytoplasmic (GPD1)
2. Isododecanoyl-CoA + Glycerol 3-phosphate => Coenzyme A + LysoPA(i-12:0/0:0); catalyst: Glycerol-3-phosphate acyltransferase (GPAM)

Proteins
Glycerol-3-phosphate dehydrogenase [NAD(+)], cytoplasmic (GPD1, P21695); 1-Acyl-sn-glycerol-3-phosphate acyltransferase epsilon (AGPAT5, Q9NUQ2); Phosphatidate cytidylyltransferase 2 (CDS2, O95674); CDP-diacylglycerol--glycerol-3-phosphate 3-phosphatidyltransferase, mitochondrial (PGS1, Q32NB8); Phosphatidylglycerophosphatase and protein-tyrosine phosphatase 1 (PTPMT1, Q8WUK0); Cardiolipin synthase (CRLS1, Q9UJA2); Glycerol-3-phosphate acyltransferase

Genes in the diagram
GPAM

Metabolites
Coenzyme A; Cytidine monophosphate; Cytidine triphosphate; Dihydroxyacetone phosphate; Glycerol 3-phosphate; Hydrogen Ion; Isododecanoyl-CoA; LysoPA(i-12:0/0:0); NAD; NADH; PG(16:0/16:0); Phosphate; Pyrophosphate; Water

References
PMID 16678169, PMID 21173190, PMID 22409430, PMID 18238778, PMID 16460752, PMID 24549054, PMID 7772607, PMID 14702039, PMID 17974005